# Cardiolipin Biosynthesis CL(i-12:0/i-13:0/i-17:0/i-20:0) (SMP0051598, PW052506)

Organism: Homo sapiens
Category: Disease

## Description
Cardiolipin (CL) is an important component of the inner mitochondrial membrane where it constitutes about 20% of the total lipid composition. It is essential for the optimal function of numerous enzymes that are involved in mitochondrial energy metabolism. (Wikipedia) Cardiolipin biosynthesis occurs mainly in the mitochondria, but there also exists an alternative synthesis route for CDP-diacylglycerol that takes place in the endoplasmic reticulum. This second route may supplement this pathway. All membrane-localized enzymes are coloured dark green in the image. First, dihydroxyacetone phosphate (or glycerone phosphate) from glycolysis is used by the cytosolic enzyme glycerol-3-phosphate dehydrogenase [NAD(+)] to synthesize sn-glycerol 3-phosphate. Second, the mitochondrial outer membrane enzyme glycerol-3-phosphate acyltransferase esterifies an acyl-group to the sn-1 position of sn-glycerol 3-phosphate to form 1-acyl-sn-glycerol 3-phosphate (lysophosphatidic acid or LPA). Third, the enzyme 1-acyl-sn-glycerol-3-phosphate acyltransferase converts LPA into phosphatidic acid (PA or 1,2-diacyl-sn-glycerol 3-phosphate) by esterifying an acyl-group to the sn-2 position of the glycerol backbone. PA is then transferred to the inner mitochondrial membrane to continue cardiolipin synthesis. Fourth, magnesium-dependent phosphatidate cytidylyltransferase catalyzes the conversion of PA into CDP-diacylglycerol. Fifth, CDP-diacylglycerol--glycerol-3-phosphate 3-phosphatidyltransferase synthesizes phosphatidylglycerophosphate (PGP). Sixth, phosphatidylglycerophosphatase and protein-tyrosine phosphatase dephosphorylates PGP to form phosphatidylglycerol (PG). Last, cardiolipin synthase catalyzes the synthesis of cardiolipin by transferring a phosphatidyl group from a second CDP-diacylglycerol to PG. It requires a divalent metal cation cofactor. Newly synthesized cardiolipins undergo remodeling, a process carried out by the enzyme tafazzin. A mutated tafazzin gene disrupts this post-synthetic remodeling and causes Barth syndrome (BTHS), an X-linked human disease (PMID: 16973164). BTHS patients seem to lack acyl specificity and consequently, many potential cardiolipin species can exist (PMID: 16226238).

## Proteins
Phosphatidate cytidylyltransferase 2 (CDS2, O95674); Cardiolipin synthase (CRLS1, Q9UJA2); CDP-diacylglycerol--glycerol-3-phosphate 3-phosphatidyltransferase, mitochondrial (PGS1, Q32NB8); Glycerol-3-phosphate acyltransferase 1, mitochondrial (GPAM, Q9HCL2); Glycerol-3-phosphate dehydrogenase [NAD(+)], cytoplasmic (GPD1, P21695); Phosphatidylglycerophosphatase and protein-tyrosine phosphatase 1 (PTPMT1, Q8WUK0); 1-acyl-sn-glycerol-3-phosphate acyltransferase epsilon (AGPAT5, Q9NUQ2)

## Metabolites
CDP-DG(i-12:0/i-13:0); CDP-DG(i-17:0/i-20:0); CL(i-12:0/i-13:0/i-17:0/i-20:0); Coenzyme A; Cytidine monophosphate; Cytidine triphosphate; Dihydroxyacetone phosphate; Glycerol 3-phosphate; Hydrogen Ion; Isododecanoyl-CoA; Isotridecanoyl-CoA; LPA(i-12:0/0:0); NAD; NADH; PA(i-12:0/i-13:0); PG(i-12:0/i-13:0); PGP(i-12:0/i-13:0); Phosphate; Pyrophosphate; Water

## Reactions and transport
1. NADH + Dihydroxyacetone phosphate + Hydrogen Ion => NAD + Glycerol 3-phosphate; catalyst: Glycerol-3-phosphate dehydrogenase [NAD(+)], cytoplasmic (GPD1)
2. Isododecanoyl-CoA + Glycerol 3-phosphate => Coenzyme A + LPA(i-12:0/0:0); catalyst: Glycerol-3-phosphate acyltransferase 1, mitochondrial (GPAM)
3. LPA(i-12:0/0:0) + Isotridecanoyl-CoA => PA(i-12:0/i-13:0) + Coenzyme A; catalyst: 1-acyl-sn-glycerol-3-phosphate acyltransferase epsilon (AGPAT5)
4. PA(i-12:0/i-13:0) + Cytidine triphosphate => Pyrophosphate + CDP-DG(i-12:0/i-13:0); catalyst: Phosphatidate cytidylyltransferase 2 (CDS2); EC 2.7.7.41
5. CDP-DG(i-12:0/i-13:0) + Glycerol 3-phosphate => Cytidine monophosphate + PGP(i-12:0/i-13:0); catalyst: CDP-diacylglycerol--glycerol-3-phosphate 3-phosphatidyltransferase, mitochondrial (PGS1); EC 2.7.8.5
6. Water + PGP(i-12:0/i-13:0) => PG(i-12:0/i-13:0) + Phosphate; catalyst: Phosphatidylglycerophosphatase and protein-tyrosine phosphatase 1 (PTPMT1)
7. PG(i-12:0/i-13:0) + CDP-DG(i-17:0/i-20:0) => Cytidine monophosphate + CL(i-12:0/i-13:0/i-17:0/i-20:0); catalyst: Cardiolipin synthase (CRLS1)

## Linked pathways
Glycolysis via Dihydroxyacetone phosphate

## References
PMID 16678169, PMID 21173190, PMID 22409430, PMID 18238778, PMID 16460752, PMID 24549054, PMID 7772607, PMID 14702039, PMID 17974005